Citric Acid Cycle in an organism or community that the file does not name
Subsystem of E. coli iJR904 (bioasp/meneco-pp), a genome-scale metabolic model of an organism or community that the file does not name. It holds 10 reactions.
The model file names no subsystems; reactions are grouped by the subsystem or pathway that their identifiers have in BiGG, VMH, KEGG or MetaCyc, so a group may be only a fragment of its pathway.

reaction | equation | compartment | EC | gene rule | PMID
ACONTb: Aconitase (half-reaction B, Isocitrate hydro-lyase) | acon-C + H2O <-> Isocitrate | cytosol | 4.2.1.3 | - | -
ICDHyr: Isocitrate dehydrogenase (NADP) | Isocitrate + NADP+ <-> CO2 + 2-Oxoglutarate + NADPH | cytosol | 1.1.1.42 | - | -
FRD3: Fumarate reductase | 2-Demethylmenaquinol 8 + Fumarate -> Succinate + 2-Demethylmenaquinone 8 | cytosol | 1.3.99.1 | - | -
SUCOAS: Succinyl-CoA synthetase (ADP-forming) | ATP C10H12N5O13P3 + CoA + Succinate <-> ADP C10H12N5O10P2 + Succinyl-CoA + Phosphate | cytosol | 6.2.1.5 | - | -
FUM: Fumarase | Fumarate + H2O <-> mal-L | cytosol | 4.2.1.2 | - | -
MDH: Malate dehydrogenase | mal-L + NAD+ <-> H+ + Oxaloacetate + NADH | cytosol | 1.1.1.299, 1.1.1.37 | - | -
CS: Citrate synthase | Acetyl-CoA + H2O + Oxaloacetate -> H+ + Citrate + CoA | cytosol | 2.3.3.1, 2.3.3.16, 2.3.3.3 | - | -
CITL: Citrate lyase | Citrate -> Acetate + Oxaloacetate | cytosol | 4.1.3.6 | - | -
MOX: Malate oxidase | mal-L + O2 <-> Hydrogen peroxide + Oxaloacetate | cytosol | 1.1.5.4 | - | -
MDH2: Malate dehydrogenase (ubiquinone 8 as acceptor) | mal-L + Ubiquinone-8 -> Ubiquinol-8 + Oxaloacetate | cytosol | - | - | -